A KEGG organism pathway
Organism: Salmonella enterica subsp. enterica serovar Heidelberg SL476 (Prokaryotes > Bacteria > Enterobacteria > Salmonella)
Genes are placed on KEGG's reference pathway by orthology. The organism may not use every step.

[Reactions]
* Palmitoyl-CoA => Hexadecanoic acid. Palmitoyl-CoA + H2O <=> CoA + Hexadecanoic acid (R01274, EC 3.1.2.2, 3.1.2.20, 3.1.2.-). Catalysed by acyl-CoA thioesterase I: SeHA_C0615; acyl-CoA thioesterase II: tesB (SeHA_C0567); acyl-CoA thioesterase: SeHA_C1926.

Name of this pathway: Biosynthesis of unsaturated fatty acids - Salmonella enterica subsp. enterica serovar Heidelberg SL476
KEGG pathway seh01040
Class: Metabolism > Lipid metabolism
